Reactions with no subsystem in Saccharomyces cerevisiae S288C
Subsystem of iMM904 (hongzhonglu/Unified_Yeast_GEMs_Database), a genome-scale metabolic model of Saccharomyces cerevisiae S288C. It holds 1 reaction.

1. biomass_SC5_notrace
   1.1348 1 3 beta D Glucan + 0.4588 L Alanine + 0.046 AMP + 0.1607 L Arginine + 0.1017 L Asparagine + 0.2975 L Aspartate + 59.276 ATP + 0.0447 CMP + 0.0066 L Cysteine + 0.0036 dAMP + 0.0024 dCMP + 0.0024 dGMP + 0.0036 dTMP + 0.0007 Ergosterol + 0.1054 L Glutamine + 0.3018 L Glutamate + 0.2904 Glycine + 0.5185 glycogen + 0.046 GMP + 59.276 H2O + 0.0663 L Histidine + 0.1927 L Isoleucine + 0.2964 L Leucine + 0.2862 L Lysine + 0.8079 Mannan + 0.0507 L Methionine + 6e-06 Phosphatidate yeast specific + 6e-05 Phosphatidylcholine yeast specific + 4.5e-05 phosphatidylethanolamine yeast specific + 0.1339 L Phenylalanine + 0.1647 L Proline + 1.7e-05 phosphatidylserine yeast specific + 5.3e-05 phosphatidyl 1D myo inositol yeast specific + 0.00099 Riboflavin + 0.1854 L Serine + 0.02 Sulfate + 0.1914 L Threonine + 0.0234 Trehalose + 6.6e-05 triglyceride yeast specific + 0.0284 L Tryptophan + 0.102 L Tyrosine + 0.0599 UMP + 0.2646 L Valine + 0.0015 zymosterol => 59.276 ADP + 58.7 H + 59.305 Phosphate  (cytosol)